Pathway: Pentose phosphate pathway - Aeromonas sp. ASNIH5
KEGG pathway aes00030
Organism: Aeromonas sp. ASNIH5 (Prokaryotes > Bacteria > other Gammaproteobacteria > Aeromonas)
Genes are placed on KEGG's reference pathway by orthology. The organism may not use every step.
Only part of this genome's gene assignments is listed here.
Class: Metabolism > Carbohydrate metabolism

Pentose phosphate pathway, non-oxidative phase, fructose-6P => ribose-5P (module M00007, complete in this genome)
(1) D-Fructose 6-phosphate + D-Glyceraldehyde 3-phosphate <=> D-Erythrose 4-phosphate + D-Xylulose 5-phosphate (R01067, EC 2.2.1.1). Catalysed by transketolase: tkt (C2U30_07525).
(2) D-Erythrose 4-phosphate + D-Fructose 6-phosphate <=> Sedoheptulose 7-phosphate + D-Glyceraldehyde 3-phosphate. Sedoheptulose 7-phosphate + D-Glyceraldehyde 3-phosphate <=> D-Erythrose 4-phosphate + D-Fructose 6-phosphate (R08575, EC 2.2.1.2). Catalysed by transaldolase: tal (C2U30_07585).
(3) Sedoheptulose 7-phosphate + D-Glyceraldehyde 3-phosphate <=> D-Ribose 5-phosphate + D-Xylulose 5-phosphate (R01641, EC 2.2.1.1). Catalysed by transketolase: tkt.
(4) D-Xylulose 5-phosphate <=> D-Ribulose 5-phosphate. Reaction R01529.
(5) D-Ribulose 5-phosphate <=> D-Ribose 5-phosphate. D-Ribose 5-phosphate <=> D-Ribulose 5-phosphate (R01056, EC 5.3.1.6). Catalysed by ribose 5-phosphate isomerase A: C2U30_00540.

Further reactions
* D-Glucono-1,5-lactone 6-phosphate => 6-Phospho-D-gluconate. D-Glucono-1,5-lactone 6-phosphate + H2O <=> 6-Phospho-D-gluconate (R02035, EC 3.1.1.31). Catalysed by 6-phosphogluconolactonase: C2U30_21505.
* D-Fructose 6-phosphate => D-Fructose 1,6-bisphosphate. ATP + D-Fructose 6-phosphate <=> ADP + D-Fructose 1,6-bisphosphate (R00756, EC 2.7.1.11). Catalysed by 6-phosphofructokinase 1: pfkA (C2U30_02145).
* D-Fructose 1,6-bisphosphate => D-Fructose 6-phosphate. D-Fructose 1,6-bisphosphate + H2O <=> D-Fructose 6-phosphate + Orthophosphate (R00762, EC 3.1.3.11). Catalysed by fructose-1,6-bisphosphatase II: glpX (C2U30_16620); fructose-1,6-bisphosphatase I: C2U30_03975.
* D-Gluconic acid => 6-Phospho-D-gluconate. ATP + D-Gluconic acid <=> ADP + 6-Phospho-D-gluconate (R01737, EC 2.7.1.12). Catalysed by gluconokinase: idnK (C2U30_15705).
* alpha-D-Ribose 1-phosphate <=> D-Ribose 5-phosphate (R01057, EC 5.4.2.7). Catalysed by phosphopentomutase: C2U30_17410.
* 2-Deoxy-D-ribose 1-phosphate <=> 2-Deoxy-D-ribose 5-phosphate (R02749, EC 5.4.2.7). Catalysed by phosphopentomutase: C2U30_17410.

Modules complete in this genome
* Pentose phosphate pathway, non-oxidative phase, fructose-6P => ribose-5P (M00007)
